One subsystem of Model Exported from COBRA Toolbox (emilpaulitz/PCM), a genome-scale metabolic model of an organism or community that the file does not name: 4 reactions and 4 genes.

- Adenosine 5-triphosphate + Glutamate + Ammonia + 1.55063 prot_G01241 => Adenosine 5-diphosphate + Orthophosphate + Glutamine + H+, proton in the chloroplast. Gln synthetase (EC 6.3.1.2), encoded by ATIshikawa_5G35800.
- alpha-Ketoglutarate, 2-Oxoglutarate + Glutamine + 2 H+, proton + 2 Reduced ferredoxin + 0.30047 prot_G00573 => 2 Glutamate + 2 Oxidized ferredoxin in the chloroplast. L-glutamate:ferredoxin oxidoreductase (transaminating) (EC 1.4.7.1), encoded by ATIshikawa_2G40420.
- alpha-Ketoglutarate, 2-Oxoglutarate + Glutamine + 2 H+, proton + 2 Reduced ferredoxin + 0.298901 prot_G01245 => 2 Glutamate + 2 Oxidized ferredoxin in the chloroplast. L-glutamate:ferredoxin oxidoreductase (transaminating) (EC 1.4.7.1), encoded by ATIshikawa_5G12980.
- alpha-Ketoglutarate, 2-Oxoglutarate + Glutamine + 2 H+, proton + 2 Reduced ferredoxin + 0.409594 prot_G01292 => 2 Glutamate + 2 Oxidized ferredoxin in the chloroplast. L-glutamate:ferredoxin oxidoreductase (transaminating) (EC 1.4.7.1), encoded by ATIshikawa_5G52100.

Subsystem: MetaCyc:glutamate-glutamine shuttle